Ascorbate and aldarate metabolism in Escherichia coli p0305293 14
Subsystem of AGORA2 Escherichia coli p0305293 14, a genome-scale metabolic model of Escherichia coli p0305293 14, version 2.01. It holds 6 reactions and 4 genes.

1. L-ascorbate 6-phosphate lactonase, EC 3.1.1.-
   L-ascorbate-6-phosphate + H2O → 3-keto-L-gulonate-6-phosphate + H+  (cytosol)
   Genes: ECP030529314_RS24855

2. galactarate dehydratase, EC 4.2.1.42
   D-Galactarate → 5-Dehydro-4-deoxy-D-glucarate + H2O  (cytosol)
   Genes: ECP030529314_RS19800

3. 5-dehydro-4-deoxyglucarate aldolase, EC 4.1.2.20
   5-Dehydro-4-deoxy-D-glucarate → 2-Hydroxy-3-oxopropanoate + Pyruvate  (cytosol)
   Genes: ECP030529314_RS19790

4. 2-dehydro-3-deoxyglucarate aldolase (EC 4.1.2.20)
   2-Hydroxy-3-oxopropanoate + Pyruvate ⇌ 2-Dehydro-3-deoxy-D-glucarate  (cytosol)
   Genes: ECP030529314_RS19790

5. glucarate dehydratase, EC 4.2.1.40
   D-glucarate(2-) → 5-Dehydro-4-deoxy-D-glucarate + H2O  (cytosol)
   Genes: ECP030529314_RS17550

6. D-glucarate hydro-lyase, EC 4.2.1.40
   D-glucarate(2-) → 2-Dehydro-3-deoxy-D-glucarate + H2O  (cytosol)
   Genes: ECP030529314_RS17550

Genes: ECP030529314_RS19790, ECP030529314_RS24855, ECP030529314_RS19800, ECP030529314_RS17550